One subsystem of AGORA2 Enterococcus faecalis SF21521, a genome-scale metabolic model of Enterococcus faecalis SF21521, version 2.01: 4 reactions and 4 genes.

reaction | equation | compartment | EC | gene rule | PMID
Adenine Phosphoribosyltransferase | Adenine + 5-Phospho-alpha-D-ribose 1-diphosphate -> AMP + Diphosphate | cytosol | 2.4.2.7, 2.4.2.8 | UMU_RS10750 | -
Guanine Phosphoribosyltransferase | Guanine + 5-Phospho-alpha-D-ribose 1-diphosphate -> GMP + Diphosphate | cytosol | 2.4.2.22, 2.4.2.7, 2.4.2.8 | UMU_RS18945 | -
Hypoxanthine Phosphoribosyltransferase (Hypoxanthine) | Hypoxanthine + 5-Phospho-alpha-D-ribose 1-diphosphate -> IMP + Diphosphate | cytosol | 2.4.2.8 | UMU_RS18945 | -
uracil phosphoribosyltransferase | 5-Phospho-alpha-D-ribose 1-diphosphate + uracil -> Diphosphate + UMP | cytosol | 2.4.2.9 | (UMU_RS14240 or UMU_RS10910) and UMU_RS10910 | -

Genes: UMU_RS10750, UMU_RS18945, UMU_RS14240, UMU_RS10910

Subsystem: Nucleotide salvage pathway